Thiamine metabolism in Porphyromonas gingivalis
Subsystem of 837.134 (emmamglass/reconstructor), a genome-scale metabolic model of Porphyromonas gingivalis. It holds 8 reactions and 9 genes.
The model file names no subsystems; reactions are grouped by the subsystem or pathway that their identifiers have in BiGG, VMH, KEGG or MetaCyc, so a group may be only a fragment of its pathway.
Identifiers like pgi:PG_2217 are KEGG genes, often of other species, which seem to stand in for this genome's matching genes.

1. 1-Deoxy-D-Xylulose-5-Phosphate Synthase, EC 2.2.1.7
   Pyruvate + H+ + Glyceraldehyde3-phosphate → 1-deoxy-D-xylulose5-phosphate + CO2  (cytosol)
   Genes: pgi:PG_2217

2. Hydroxymethylpyrimidine Kinase (Phosphorylating), EC 2.7.1.49
   Toxopyrimidine + ATP ⇌ ADP + H+ + 4-Amino-5-phosphomethyl-2-methylpyrimidine  (cytosol)
   Genes: pgi:PG_2109 or peo:AS203_08770

3. Hydroxymethylpyrimidine Phosphokinase, EC 2.7.4.7
   4-Amino-5-phosphomethyl-2-methylpyrimidine + ATP ⇌ 4-Amino-2-methyl-5-diphosphomethylpyrimidine + ADP  (cytosol)
   Genes: pgi:PG_2109 or peo:AS203_08770

4. Tmp-Ppase, EC 2.5.1.3
   4-Methyl-5--2-phosphoethyl-thiazole + H+ + 4-Amino-2-methyl-5-diphosphomethylpyrimidine ⇌ PPi + Thiamine phosphate  (cytosol)
   Genes: pgi:PG_2109

5. Rxnqt-4191.D, EC 3.1.3.-, 3.1.3.100, 3.1.3.2
   Thiamine phosphate + H2O → Thiamin + Phosphate + H+  (cytosol)
   Genes: pgi:PG_0890 or pgi:PG_1900 or psuu:Psuf_007680 or llm:llmg_1854

6. Thiamine Pyrophosphokinase, EC 2.7.6.2
   ATP + Thiamin ⇌ TPP + AMP + H+  (cytosol)
   Genes: pgi:PG_1897

7. Thiamin Diphosphate Phosphohydrolase, EC 3.6.1.15
   H2O + TPP ⇌ Phosphate + H+ + Thiamine phosphate  (cytosol)
   Genes: pgi:PG_1900 or psuu:Psuf_007680

8. ATP:thiamin-phosphate phosphotransferase, EC 2.7.4.16
   ATP + Thiamine phosphate → ADP + TPP  (cytosol)
   Genes: pgi:PG_0637